bin_41 (msysbio/microbetag): Central Metabolism
Organism: an organism or community that the file does not name
6 reactions and 7 genes.
The model file names no subsystems; reactions are grouped by the subsystem or pathway that their identifiers have in BiGG, VMH, KEGG or MetaCyc, so a group may be only a fragment of its pathway.

1. Glycerol-3-phosphate dehydrogenase (FAD) (G3PD), EC 1.1.5.3, 1.1.99.5
   FAD + Glycerol 3-phosphate <-> Dihydroxyacetone phosphate + FADH2  (cytosol)
   Genes: SCN18_26_2_15_R1_F_scaffold_356_46578_48173__
   Rhea 31283, 31284; KEGG R00848; MetaNetX MNXR99875

2. Isobutyryl-CoA mutase (IBTMr), EC 5.4.99.13
   Butanoyl-CoA <-> Isobutyryl-CoA  (cytosol)
   Genes: SCN18_26_2_15_R1_F_scaffold_10_139415_139954__ and SCN18_26_2_15_R1_F_scaffold_54_110406_112073__
   Rhea 13141, 13142; KEGG R01181; MetaNetX MNXR100777

3. Inositol 2-dehydrogenase (INS2D), EC 1.1.1.18
   Myo-Inositol + NAD+ -> 2-Inosose + H+ + NADH  (cytosol)
   Genes: SCN18_26_2_15_R1_F_scaffold_384_37801_38919__
   Rhea 16949, 16950; KEGG R01183; MetaNetX MNXR100842

4. 3-oxoacid CoA-transferase (Succinyl-CoA: acetoacetate) (OCOAT1), EC 2.8.3.5
   Acetoacetate + Succinyl-CoA <-> Acetoacetyl-CoA + Succinate  (cytosol)
   Genes: SCN18_26_2_15_R1_F_scaffold_65_332119_332805__ or SCN18_26_2_15_R1_F_scaffold_65_332809_333519__ or (SCN18_26_2_15_R1_F_scaffold_65_332119_332805__ and SCN18_26_2_15_R1_F_scaffold_65_332809_333519__)
   Rhea 25480, 25481; KEGG R00410; MetaNetX MNXR102148

5. Pyruvate,phosphate dikinase. (PPDK), EC 2.7.9.1
   ATP + Phosphate + Pyruvate -> AMP + H+ + Phosphoenolpyruvate + Diphosphate  (cytosol)
   Genes: SCN18_26_2_15_R1_F_scaffold_65_270808_273453__
   Rhea 10756, 10757; KEGG R00206; MetaNetX MNXR103107

6. Vinylacetyl-CoA Delta-isomerase (VACOAI), EC 5.3.3.3
   Vinylacetyl-CoA <-> Crotonoyl-CoA  (cytosol)
   Rhea 10572, 10573; KEGG R03031; MetaNetX MNXR105181

Genes: SCN18_26_2_15_R1_F_scaffold_356_46578_48173__, SCN18_26_2_15_R1_F_scaffold_10_139415_139954__, SCN18_26_2_15_R1_F_scaffold_54_110406_112073__, SCN18_26_2_15_R1_F_scaffold_384_37801_38919__, SCN18_26_2_15_R1_F_scaffold_65_332119_332805__, SCN18_26_2_15_R1_F_scaffold_65_332809_333519__, SCN18_26_2_15_R1_F_scaffold_65_270808_273453__